Aromatic Compounds Degradation, Toluene Pathway in Pseudomonas putida KT2440
Subsystem of Nogales2008 - Genome-scale metabolic network of Pseudomonas putida (iJN746) (ankueken/concordant_complexes), a genome-scale metabolic model of Pseudomonas putida KT2440. It holds 25 reactions and 15 genes.
The model file names no subsystems; reactions are grouped by the subsystem or pathway that their identifiers have in BiGG, VMH, KEGG or MetaCyc, so a group may be only a fragment of its pathway.

1. catechol 2,3-dioxygenase (CAT23DOX), EC 1.13.11.2
   Catechol + O2 => 2-Hydroxymuconate semialdehyde  (cytosol)
   Genes: pWW0_097

2. 2-Hydroxymuconate semialdehyde (HMSD), EC 1.2.1.85
   2-Hydroxymuconate semialdehyde + H2O + NAD+ => 2-Hydroxymuconate + 3 H+ + NADH  (cytosol)
   Genes: pWW0_096

3. 4-oxalocrotonate tautomerase (4OT), EC 5.3.2.6
   2-Hydroxymuconate <=> 4-oxalocrotonate  (cytosol)
   Genes: pWW0_090

4. 4-oxalocrotonate decarboxylase (4OD)
   H+ + 4-oxalocrotonate => CO2 + 2-Oxopent-4-enoate  (cytosol)
   Genes: pWW0_091

5. 2-hydroxymuconic semi-aldehyde (HMSH), EC 3.7.1.9
   2-Hydroxymuconate semialdehyde + H2O => Formate + 2 H+ + 2-Oxopent-4-enoate  (cytosol)
   Genes: pWW0_095

6. toluene monooxygenase (pWW0) (MXMO), EC 1.14.13.-, 1.14.13.
   H+ + m-Xylene + NADH + O2 => 3-methylbenzyl alcohol + H2O + NAD+  (cytosol)
   Genes: pWW0_130 and pWW0_129

7. Benzyl alcohol dehydrogenase (3MBZALDH), EC 1.1.1.21, 1.1.1.90
   3-methylbenzyl alcohol + NAD+ => 3-Methylbenzaldehyde + H+ + NADH  (cytosol)
   Genes: pWW0_128

8. Benzaldehyde dehydrogenase (3MBZDH), EC 1.2.1.28, 1.2.1.3, 1.2.1.7
   3-Methylbenzaldehyde + H2O + NAD+ => 2 H+ + m-toluate + NADH  (cytosol)
   Genes: pWW0_131

9. benzoate 1,2-dioxygenase (MTOLDOX), EC 1.14.12.-, 1.14.12.10
   H+ + m-toluate + NADH + O2 => 1,2-Dihydroxy-3-methylcyclohexa-3,5-dienecarboxylate + NAD+  (cytosol)
   Genes: pWW0_102 and pWW0_101 and pWW0_100

10. 1,2-dihydrodihydroxybenzoate dehydrogenase (DH3MCHCDH), EC 1.3.1.-
   1,2-Dihydroxy-3-methylcyclohexa-3,5-dienecarboxylate + NAD+ => 3-Methylcatechol + CO2 + NADH  (cytosol)
   Genes: pWW0_099

11. catechol 2,3-dioxygenase (m-xylene) (3MCAT23DOX), EC 1.13.11.-, 1.13.11.2, 1.13.11.39
   3-Methylcatechol + O2 => 2-Hydroxy-6-keto-2,4-heptadienoate + H+  (cytosol)
   Genes: pWW0_097

12. 2-hydroxymuconic semi-aldehyde (m-xylene) (HMSH3), EC 3.7.1, 3.7.1.-
   2-Hydroxy-6-keto-2,4-heptadienoate + H2O => Acetate + 2-Hydroxy-2,4-pentadienoate + H+  (cytosol)
   Genes: pWW0_095

13. toluene monooxygenase (pWW0) (PXMO), EC 1.14.13.-, 1.14.13.
   H+ + NADH + O2 + p-methyltoluene => 4-methylbenzyl alcohol + H2O + NAD+  (cytosol)
   Genes: pWW0_130 and pWW0_129

14. Benzyl alcohol dehydrogenase (4MBZALDH), EC 1.1.1.21, 1.1.1.90
   4-methylbenzyl alcohol + NAD+ => p-methylbenzaldehyde + H+ + NADH  (cytosol)
   Genes: pWW0_128

15. Benzaldehyde dehydrogenase (4MBZDH), EC 1.2.1.28, 1.2.1.3, 1.2.1.7
   p-methylbenzaldehyde + H2O + NAD+ => 2 H+ + NADH + p-toluate  (cytosol)
   Genes: pWW0_131

16. benzoate 1,2-dioxygenase (PTOLDOX), EC 1.14.12.-, 1.14.12.10
   H+ + NADH + O2 + p-toluate => cis-1,2-Dihydroxy-4-methylcyclohexa-3,5-diene-1-carboxylate + NAD+  (cytosol)
   Genes: pWW0_102 and pWW0_101 and pWW0_100

17. 1,2-dihydrodihydroxybenzoate dehydrogenase (DH4MCHCDH), EC 1.3.1.67
   cis-1,2-Dihydroxy-4-methylcyclohexa-3,5-diene-1-carboxylate + NAD+ => 4-Methylcatechol + CO2 + NADH  (cytosol)
   Genes: pWW0_099

18. catechol 2,3-dioxygenase (4MCAT23DOX), EC 1.13.11.2
   4-Methylcatechol + O2 => H+ + 2-Hydroxy-5-methyl-cis,cis-muconic semialdehyde  (cytosol)
   Genes: pWW0_097

19. 2-Hydroxymuconate semialdehyde (HMSD2), EC 1.2.1.32, 1.2.1.85
   H2O + 2-Hydroxy-5-methyl-cis,cis-muconic semialdehyde + NAD+ => 2 H+ + 2-Hydroxy-5-methyl-cis,cis-muconate + NADH  (cytosol)
   Genes: pWW0_096

20. 4-oxalocrotonate tautomerase (pXylene) (4OT2), EC 5.3.2.6
   2-Hydroxy-5-methyl-cis,cis-muconate <=> 2-oxo-5-methyl-cis-muconate  (cytosol)
   Genes: pWW0_090

21. 4-oxalocrotonate decarboxylase(p-xylene) (4OD2), EC 4.1.1.77
   2-oxo-5-methyl-cis-muconate + H+ => 2-Hydroxy-cis-hex-2,4-dienoate + CO2  (cytosol)
   Genes: pWW0_091

22. 2-oxopent-4-enoate hydratase(p-xylene) (OP4ENH2), EC 4.2.1.132, 4.2.1.80
   2-Hydroxy-cis-hex-2,4-dienoate + H2O => 4-Hydroxy-2-oxohexanoic acid  (cytosol)
   Genes: pWW0_094

23. 4-hydroxy-2-oxopentanoate aldolase(p-xylene) (HOPNTAL2), EC 4.1.2, 4.1.2.n4, 4.1.3.39
   4-Hydroxy-2-oxohexanoic acid => Propanal + Pyruvate  (cytosol)
   Genes: pWW0_092

24. 2-hydroxymuconic semi-aldehyde (p-xylene) (HMSH2), EC 3.7.1.9
   H2O + 2-Hydroxy-5-methyl-cis,cis-muconic semialdehyde => 2-Hydroxy-cis-hex-2,4-dienoate + Formate + H+  (cytosol)
   Genes: pWW0_095

25. toluene monooxygenase (pWW0) (XMO), EC 1.14.13, 1.14.13.
   H+ + NADH + O2 + Toluene => Benzyl alcohol + H2O + NAD+  (cytosol)
   Genes: pWW0_130 and pWW0_129